One subsystem of B_producta (DriesClose/Validation-PaRMMoSaHN), a genome-scale metabolic model of an organism or community that the file does not name: 41 reactions and 2 genes.

1. Succinyl-CoA:acetyl-CoA C-acyltransferase, EC 2.3.1.9, 2.3.1.16
   CoA + 3-Oxoadipyl-CoA -> Acetyl-CoA + Succinyl-CoA  (cytosol)
   Genes: OCPOBL_18985

2. acetyl-CoA:propanoyl-CoA 2-C-acetyltransferase, EC 2.3.1.9, 2.3.1.16
   Acetyl-CoA + Propionyl-CoA <-> CoA + 2-Methylacetoacetyl-CoA  (cytosol)
   Genes: OCPOBL_18985

3. butanoyl-CoA:acetyl-CoA C-butanoyltransferase, EC 2.3.1.9, 2.3.1.16
   Acetyl-CoA + Butyryl-CoA <-> CoA + 3-Oxohexanoyl-CoA  (cytosol)
   Genes: OCPOBL_18985

4. Octanoyl-CoA:acetyl-CoA C-acyltransferase, EC 2.3.1.9, 2.3.1.16
   Acetyl-CoA + Octanoyl-CoA <-> CoA + 3-Oxodecanoyl-CoA  (cytosol)
   Genes: OCPOBL_18985

5. myristoyl-CoA:acetylCoA C-myristoyltransferase, EC 2.3.1.9, 2.3.1.16
   Acetyl-CoA + Myristoyl-CoA <-> CoA + 3-Oxopalmitoyl-CoA  (cytosol)
   Genes: OCPOBL_18985

6. Decanoyl-CoA:acetyl-CoA C-acyltransferase, EC 2.3.1.9, 2.3.1.16
   Acetyl-CoA + Decanoyl-CoA <-> CoA + 3-Oxododecanoyl-CoA  (cytosol)
   Genes: OCPOBL_18985

7. Hexanoyl-CoA:acetyl-CoA C-acyltransferase, EC 2.3.1.9, 2.3.1.16
   Acetyl-CoA + Hexanoyl-CoA <-> CoA + 3-Oxooctanoyl-CoA  (cytosol)
   Genes: OCPOBL_18985

8. rxn03796, EC 2.3.1.9, 2.3.1.16
   CoA + Benzoyl acetyl-CoA <-> H+ + Acetyl-CoA + Benzoyl-CoA  (cytosol)
   Genes: OCPOBL_18985

9. Acyl-CoA:acetyl-CoA C-acyltransferase, EC 2.3.1.9, 2.3.1.16
   Acetyl-CoA + Acyl-CoA <-> CoA + 3-Oxoacyl-CoA  (cytosol)
   Genes: OCPOBL_18985

10. Lauroyl-CoA:acetyl-CoA C-acyltransferase, EC 2.3.1.9, 2.3.1.16
   Acetyl-CoA + Lauroyl-CoA <-> CoA + 3-Oxotetradecanoyl-CoA  (cytosol)
   Genes: OCPOBL_18985

11. rxn07681, EC 2.3.1.9, 2.3.1.16
   Acetyl-CoA + OPC6-CoA <-> CoA + 3-Oxo-OPC8-CoA  (cytosol)
   Genes: OCPOBL_18985

12. rxn07685, EC 2.3.1.9, 2.3.1.16
   Acetyl-CoA + OPC4-CoA <-> CoA + 3-Oxo-OPC6-CoA  (cytosol)
   Genes: OCPOBL_18985

13. rxn07689, EC 2.3.1.9, 2.3.1.16
   Acetyl-CoA + (+)-7-Isojasmonic acid CoA <-> CoA + 3-Oxo-OPC4-CoA  (cytosol)
   Genes: OCPOBL_18985

14. rxn07727, EC 2.3.1.9, 2.3.1.16
   Acetyl-CoA + (4Z,7Z,10Z,13Z,16Z,19Z)-Docosahexaenoyl-CoA <-> CoA + (6Z,9Z,12Z,15Z,18Z,21Z)-3-Oxotetracosahexa-6,9,12,15,18,21-enoyl-CoA  (cytosol)
   Genes: OCPOBL_18985

15. rxn07743, EC 2.3.1.9, 2.3.1.16
   Acetyl-CoA + (4Z,7Z,10Z,13Z,16Z)-Docosapentaenoyl-CoA <-> CoA + (6Z,9Z,12Z,15Z,18Z)-3-Oxotetracosapenta-6,9,12,15,18-enoyl-CoA  (cytosol)
   Genes: OCPOBL_18985

16. 7-methyl-3-oxo-6-octenoyl-CoA:acetyl-CoA C-acyltransferase, EC 2.3.1.9, 2.3.1.16
   CoA + 7-Methyl-3-oxo-6-octenoyl-CoA <-> Acetyl-CoA + 5-Methylhex-4-enoyl-CoA  (cytosol)
   Genes: OCPOBL_18985

17. 3-methylcrotonyl-CoA:acetyl-CoA C-acyltransferase, EC 2.3.1.9, 2.3.1.16
   CoA + 5-Methyl-3-oxo-4-hexenoyl-CoA <-> H+ + Acetyl-CoA + Dimethylacryloyl-CoA  (cytosol)
   Genes: OCPOBL_18985

18. 3-Hydroxyisopentyl-CoA hydro-lyase, EC 4.2.1.17
   3-Hydroxyisovaleryl-CoA <-> H2O + H+ + Dimethylacryloyl-CoA  (cytosol)
   Genes: OCPOBL_18980

19. 3-Hydroxypropionyl-CoA hydro-lyase, EC 4.2.1.116
   3-Hydroxypropanoyl-CoA <-> H2O + Acrylyl-CoA  (cytosol)
   Genes: OCPOBL_18980

20. (S)-3-Hydroxydodecanoyl-CoA hydro-lyase, EC 4.2.1.74
   (S)-3-Hydroxydodecanoyl-CoA <-> H2O + (2E)-Dodecenoyl-CoA  (cytosol)
   Genes: OCPOBL_18980

21. (2S,3S)-3-Hydroxy-2-methylbutanoyl-CoA hydro-liase, EC 4.2.1.17
   2-methyl-3-hydroxy-butyryl-CoA <-> H2O + Tiglyl-CoA  (cytosol)
   Genes: OCPOBL_18980

22. Enoyl-CoA-hydratase-1, EC 4.2.1.17
   H2O + H+ + Tiglyl-CoA <-> 3-Hydroxy-2-methyl-butyryl-CoA  (cytosol)
   Genes: OCPOBL_18980

23. (S)-3-Hydroxyisobutyryl-CoA hydro-lyase, EC 4.2.1.17
   H2O + Methacrylyl-CoA <-> (S)-3-Hydroxyisobutyryl-CoA  (cytosol)
   Genes: OCPOBL_18980

24. (S)-3-Hydroxyhexadecanoyl-CoA hydro-lyase, EC 4.2.1.74
   (S)-3-Hydroxyhexadecanoyl-CoA <-> H2O + (2E)-Hexadecenoyl-CoA  (cytosol)
   Genes: OCPOBL_18980

25. (S)-3-Hydroxytetradecanoyl-CoA hydro-lyase, EC 4.2.1.74
   (S)-3-Hydroxytetradecanoyl-CoA <-> H2O + (2E)-Tetradecenoyl-CoA  (cytosol)
   Genes: OCPOBL_18980

26. (S)-Hydroxydecanoyl-CoA hydro-lyase, EC 4.2.1.74
   (S)-Hydroxydecanoyl-CoA <-> H2O + (2E)-Decenoyl-CoA  (cytosol)
   Genes: OCPOBL_18980

27. (S)-Hydroxyoctanoyl-CoA hydro-lyase, EC 4.2.1.74
   (S)-Hydroxyoctanoyl-CoA <-> H2O + (2E)-Octenoyl-CoA  (cytosol)
   Genes: OCPOBL_18980

28. (S)-Hydroxyhexanoyl-CoA hydro-lyase, EC 4.2.1.74
   (S)-Hydroxyhexanoyl-CoA <-> H2O + (2E)-Hexenoyl-CoA  (cytosol)
   Genes: OCPOBL_18980

29. acetyl-CoA C-acyltransferase, putative / 3-ketoacyl-CoA thiolase, putative, EC 2.3.1.9, 2.3.1.16
   CoA + 3alpha,7alpha-Dihydroxy-5beta-24-oxocholestanoyl-CoA -> Propionyl-CoA + Chenodeoxyglycocholoyl-CoA  (cytosol)
   Genes: OCPOBL_18985

30. cis-2-Methyl-5-isopropylhexa-2,5-dienoyl-CoA hydro-lyase, EC 4.2.1.17
   H2O + cis-2-Methyl-5-isopropylhexa-2,5-dienoyl-CoA <-> 3-Hydroxy-2,6-dimethyl-5-methylene-heptanoyl-CoA  (cytosol)
   Genes: OCPOBL_18980

31. trans-2-Methyl-5-isopropylhexa-2,5-dienoyl-CoA hydro-lyase, EC 4.2.1.17
   H2O + trans-2-Methyl-5-isopropylhexa-2,5-dienoyl-CoA <-> 3-Hydroxy-2,6-dimethyl-5-methylene-heptanoyl-CoA  (cytosol)
   Genes: OCPOBL_18980

32. (3S)-3-hydroxyacyl-CoA hydro-lyase, EC 4.2.1.17
   H2O + 5-Carboxy-2-pentenoyl-CoA <-> H+ + (3S)-3-Hydroxyadipyl-CoA  (cytosol)
   Genes: OCPOBL_18980

33. (3S)-3-Hydroxyacyl-CoA hydro-lyase, EC 4.2.1.74
   (S)-3-Hydroxyacyl-CoA <-> H2O + trans-2-Enoyl-CoA  (cytosol)
   Genes: OCPOBL_18980

34. (3R)-3-Hydroxyacyl-CoA hydro-lyase, EC 4.2.1.17
   (R)-3-Hydroxyacyl-CoA <-> H2O + cis-2,3-Dehydroacyl-CoA  (cytosol)
   Genes: OCPOBL_18980

35. rxn07679, EC 4.2.1.74
   3-Hydroxy-OPC8-CoA <-> H2O + trans-2-Enoyl-OPC8-CoA  (cytosol)
   Genes: OCPOBL_18980

36. rxn07683, EC 4.2.1.74
   3-Hydroxy-OPC6-CoA <-> H2O + trans-2-Enoyl-OPC6-CoA  (cytosol)
   Genes: OCPOBL_18980

37. rxn07687, EC 4.2.1.74
   3-Hydroxy-OPC4-CoA <-> H2O + trans-2-Enoyl-OPC4-CoA  (cytosol)
   Genes: OCPOBL_18980

38. 3-hydroxy-5-methylhex-4-enoyl-CoA hydro-lyase, EC 4.2.1.17
   H2O + (2E)-5-Methylhexa-2,4-dienoyl-CoA <-> 3-Hydroxy-5-methylhex-4-enoyl-CoA  (cytosol)
   Genes: OCPOBL_18980

39. 3-hydroxyacyl-CoA dehydratase (3-hydroxyoctadecanoyl-CoA), EC 4.2.1.17
   (S)-3-Hydroxyoctadecanoyl-CoA <-> H2O + (2E)-Octadecenoyl-CoA  (cytosol)
   Genes: OCPOBL_18980

40. 3-ketoacyl-CoA thiolase, EC 2.3.1.9, 2.3.1.16
   CoA + 3-Oxostearoyl-CoA -> H+ + Acetyl-CoA + Palmitoyl-CoA  (cytosol)
   Genes: OCPOBL_18985

41. Enoyl-CoA hydratase, EC 4.2.1.17
   H2O + H+ + Methacrylyl-CoA <-> 3-Hydroxyisobutyryl-CoA  (cytosol)
   Genes: OCPOBL_18980

Genes: OCPOBL_18985, OCPOBL_18980

Subsystem: (4Z,7Z,10Z,13Z,16Z)-docosapentaenoate biosynthesis (6-desaturase)